Glycerolipid metabolism in Yarrowia lipolytica
Subsystem of v4.1.2 (Halion1/dFBA-Y.lipo), a genome-scale metabolic model of Yarrowia lipolytica. It holds 31 reactions and 29 genes.

1. aldehyde dehydrogenase (2-methylbutanol, NADP) (y000168), EC 1.1.1.-, 1.1.1.2
   2-methylbutanal + H+ + NADPH -> 2-methylbutanol + NADP(+)  (cytoplasm)
   Genes: YALI0A15906g or YALI0B07117g or YALI0B21780g or YALI0C09119g or YALI0C13508g or YALI0D04092g or YALI0E18348g or YALI0F06974g or YALI0F18590g
   Evidence: PMID 12210903, 12423374
   Note: Reaction included due to bidirectional BLAST with S. cerevisiae gene, added by getModelFromHomology

2. aldehyde dehydrogenase (acetaldehyde, NADP) (y000173), EC 1.2.1.4
   acetaldehyde + H2O + NADP(+) -> acetate + 2 H+ + NADPH  (cytoplasm)
   Genes: YALI0C03025g or YALI0D07942g or YALI0E00264g or YALI0F04444g
   Evidence: PMID 15256563
   Note: Reaction included due to orthology with S. cerevisiae gene, added by getModelFromHomology

3. aldehyde dehydrogenase (indole-3-acetaldehyde, NADP) (y000177), EC 1.2.1.4
   H2O + indol-3-ylacetaldehyde + NADP(+) -> 2 H+ + indole-3-acetate + NADPH  (cytoplasm)
   Genes: YALI0C03025g or YALI0D07942g or YALI0E00264g or YALI0F04444g
   Note: Reaction included due to orthology with S. cerevisiae gene, added by getModelFromHomology

4. glycerol dehydrogenase (NADP-dependent) (y000487), EC 1.1.1.156
   glycerol + NADP(+) -> H+ + NADPH + glycerone  (cytoplasm)
   Genes: YALI0A15906g or YALI0B07117g or YALI0B21780g or YALI0C09119g or YALI0C13508g or YALI0D04092g or YALI0E18348g or YALI0F06974g or YALI0F18590g
   Evidence: PMID 11113971
   Note: Reaction included due to bidirectional BLAST with S. cerevisiae gene, added by getModelFromHomology

5. dihydroxyacetone kinase (y000354), EC 2.7.1.28, 2.7.1.29
   ATP + glycerone -> ADP + dihydroxyacetone phosphate + H+  (cytoplasm)
   Genes: YALI0E20691g or YALI0F09273g
   Note: Reaction included due to bidirectional BLAST with S. cerevisiae gene, added by getModelFromHomology

6. aldehyde dehydrogenase (acetylaldehyde, NAD) (y000174), EC 1.2.1.5
   acetaldehyde + H2O + NAD -> acetate + 2 H+ + NADH  (mitochondrion)
   Genes: YALI0C03025g or YALI0D07942g or YALI0E00264g or YALI0F04444g
   Evidence: PMID 15256563
   Note: Reaction included due to orthology with S. cerevisiae gene, added by getModelFromHomology

7. aldehyde dehydrogenase (acetylaldehyde, NADP) (y000175), EC 1.2.1.5
   acetaldehyde + H2O + NADP(+) -> acetate + 2 H+ + NADPH  (mitochondrion)
   Genes: YALI0C03025g or YALI0D07942g or YALI0E00264g or YALI0F04444g
   Evidence: PMID 15256563
   Note: Reaction included due to orthology with S. cerevisiae gene, added by getModelFromHomology

8. aldehyde dehydrogenase (indole-3-acetaldehyde, NAD) (y000176), EC 1.2.1.5
   H2O + indol-3-ylacetaldehyde + NAD -> 2 H+ + indole-3-acetate + NADH  (mitochondrion)
   Genes: YALI0C03025g or YALI0D07942g or YALI0E00264g or YALI0F04444g
   Note: Reaction included due to orthology with S. cerevisiae gene, added by getModelFromHomology

9. aldehyde dehydrogenase (indole-3-acetaldehyde, NADP) (y000178), EC 1.2.1.5
   H2O + indol-3-ylacetaldehyde + NADP(+) -> 2 H+ + indole-3-acetate + NADPH  (mitochondrion)
   Genes: YALI0C03025g or YALI0D07942g or YALI0E00264g or YALI0F04444g
   Evidence: PMID 9675847
   Note: Reaction included due to orthology with S. cerevisiae gene, added by getModelFromHomology

10. Aminobutyraldehyde dehydrogenase (y000201), EC 1.2.1.5
   4-aminobutanal + H2O + NAD -> gamma-aminobutyrate + 2 H+ + NADH  (mitochondrion)
   Genes: YALI0C03025g or YALI0D07942g or YALI0E00264g or YALI0F04444g

11. diacylglycerol pyrophosphate phosphatase (y000337), EC 3.1.3.4
   H2O + phosphatidate -> phosphate + diglyceride  (endoplasmic reticulum membrane)
   Genes: YALI0D27016g
   Note: Reaction included due to bidirectional BLAST with S. cerevisiae gene, collapsed lipid metabolism

12. diacylglycerol acyltransferase (y000336_1), EC 2.3.1.20
   acyl-CoA + diglyceride -> CoA + triglyceride  (endoplasmic reticulum membrane)
   Genes: YALI0E32769g
   Note: Reaction included due to bidirectional BLAST with S. cerevisiae gene, collapsed lipid metabolism

13. PE diacylglycerol acyltransferase (y102884), EC 2.3.1.158
   phosphatidylethanolamine + diglyceride <-> triglyceride + 1-acylglycerophosphoethanolamine  (endoplasmic reticulum membrane)
   Genes: YALI0E16797g
   Evidence: PMID 22345606
   Note: Reaction included due to bidirectional BLAST with S. cerevisiae gene, collapsed lipid metabolism

14. PC diacylglycerol acyltransferase (y102948), EC 2.3.1.158
   phosphatidylcholine + diglyceride <-> triglyceride + 1-acylglycerophosphocholine  (endoplasmic reticulum membrane)
   Genes: YALI0E16797g
   Evidence: PMID 22345606
   Note: Reaction included due to bidirectional BLAST with S. cerevisiae gene, collapsed lipid metabolism

15. diacylglycerol pyrophosphate phosphatase (y000337_2), EC 3.1.3.4
   H2O + phosphatidate -> phosphate + diglyceride  (Golgi membrane)
   Genes: YALI0B14531g
   Note: Reaction included due to bidirectional BLAST with S. cerevisiae gene, collapsed lipid metabolism

16. glycerol kinase (y000488), EC 2.7.1.30
   ATP + glycerol -> ADP + glycerol 3-phosphate + H+  (cytoplasm)
   Genes: YALI0F00484g
   Note: Reaction included due to orthology and bidirectional BLAST with S. cerevisiae gene, added by getModelFromHomology

17. glycerol-3-phosphate/dihydroxyacetone phosphate acyltransferase (y000496), EC 2.3.1.15
   glycerol 3-phosphate + acyl-CoA -> CoA + 1-acyl-sn-glycerol 3-phosphate  (lipid particle)
   Genes: YALI0C00209g
   Note: Reaction included due to bidirectional BLAST with S. cerevisiae gene, collapsed lipid metabolism

18. DGPP phosphatase (y103224), EC 3.1.3.4, 3.1.3.81
   H2O + 1,2-diacylglycerol 3-diphosphate -> phosphate + H+ + phosphatidate  (vacuolar membrane)
   Genes: YALI0B14531g
   Evidence: PMID 22345606
   Note: Reaction included due to bidirectional BLAST with S. cerevisiae gene, collapsed lipid metabolism

19. diacylglycerol pyrophosphate phosphatase (y000337_1), EC 3.1.3.4
   H2O + phosphatidate -> phosphate + diglyceride  (vacuolar membrane)
   Genes: YALI0B14531g
   Note: Reaction included due to bidirectional BLAST with S. cerevisiae gene, collapsed lipid metabolism

20. lysoPA phosphatase, vacuolar membrane (y103244), EC 3.1.3.4, 3.1.3.81
   H2O + 1-acyl-sn-glycerol 3-phosphate -> phosphate + 1-monoglyceride  (vacuolar membrane)
   Genes: YALI0B14531g
   Evidence: PMID 22345606
   Note: Reaction included due to bidirectional BLAST with S. cerevisiae gene, collapsed lipid metabolism

21. DAG lipase, mitochondrion (y103304), EC 3.1.1.3
   H2O + diglyceride -> H+ + 1-monoglyceride + fatty acid  (mitochondrion)
   Genes: YALI0E31515g
   Evidence: PMID 22345606
   Note: Reaction included due to bidirectional BLAST with S. cerevisiae gene, collapsed lipid metabolism

22. PC phospholipase A2, lipid particle (y103316), EC 3.1.1.3
   H2O + phosphatidylcholine -> H+ + fatty acid + 1-acylglycerophosphocholine  (lipid particle)
   Genes: YALI0F10010g
   Evidence: PMID 22345606
   Note: Reaction included due to bidirectional BLAST with S. cerevisiae gene, collapsed lipid metabolism

23. extracellular tributyrin hydrolysis (y200004), EC 3.1.1.3
   H2O + tributyrin -> butyrate + dibutyrin  (extracellular)
   Genes: YALI0A20350g
   Note: Reaction curated by previous model reconstruction (iNL895, iYL619_PCP, etc.)

24. extracellular dibutyrin hydrolysis (y200005), EC 3.1.1.34
   H2O + dibutyrin -> butyrate + monobutyrate  (extracellular)
   Genes: YALI0A20350g
   Note: Reaction curated by previous model reconstruction (iNL895, iYL619_PCP, etc.)

25. extracellular monobutyrate hydrolysis (y200006)
   H2O + monobutyrate -> glycerol + butyrate  (extracellular)
   Genes: YALI0D19184g and YALI0B09361g
   Note: Reaction curated by previous model reconstruction (iNL895, iYL619_PCP, etc.)

26. diacylglycerol acyltransferase (y000336), EC 2.3.1.20
   acyl-CoA + diglyceride <-> CoA + triglyceride  (lipid particle)
   Genes: YALI0E32769g
   Note: Reaction included due to bidirectional BLAST with S. cerevisiae gene, collapsed lipid metabolism

27. triacylglycerol lipase (y001053), EC 3.1.1.3
   H2O + triglyceride -> H+ + fatty acid + diglyceride  (lipid particle)
   Genes: YALI0D17534g or YALI0F10010g
   Note: Reaction included due to bidirectional BLAST with S. cerevisiae gene, collapsed lipid metabolism

28. DAG lipase, lipid particle (y103296), EC 3.1.1.3
   H2O + diglyceride -> H+ + fatty acid + 1-monoglyceride  (lipid particle)
   Genes: YALI0D16379g
   Evidence: PMID 22345606
   Note: Reaction included due to bidirectional BLAST with S. cerevisiae gene, collapsed lipid metabolism

29. MAG lipase (y103308), EC 3.1.1.23
   H2O + 1-monoglyceride -> H+ + glycerol + fatty acid  (lipid particle)
   Genes: YALI0C14520g
   Evidence: PMID 22345606
   Note: Reaction included due to bidirectional BLAST with S. cerevisiae gene, collapsed lipid metabolism

30. lysoPE acyltransferase, lipid particle (y103312), EC 3.1.1.3
   acyl-CoA + 1-acylglycerophosphoethanolamine -> CoA + phosphatidylethanolamine  (lipid particle)
   Genes: YALI0D16379g
   Evidence: PMID 20016004
   Note: Reaction included due to bidirectional BLAST with S. cerevisiae gene, collapsed lipid metabolism

31. PE phospholipase A2, lipid particle (y103324), EC 3.1.1.3
   H2O + phosphatidylethanolamine -> H+ + fatty acid + 1-acylglycerophosphoethanolamine  (lipid particle)
   Genes: YALI0F10010g
   Evidence: PMID 22345606
   Note: Reaction included due to bidirectional BLAST with S. cerevisiae gene, collapsed lipid metabolism

Genes: YALI0A15906g, YALI0B07117g, YALI0B21780g, YALI0C09119g, YALI0C13508g, YALI0D04092g, YALI0E18348g, YALI0F06974g, YALI0F18590g, YALI0C03025g, YALI0D07942g, YALI0E00264g, YALI0F04444g, YALI0E32769g, YALI0D27016g, YALI0B14531g, YALI0E20691g, YALI0F09273g, YALI0F00484g, YALI0C00209g, YALI0D17534g, YALI0F10010g, YALI0E16797g, YALI0D16379g, YALI0E31515g, YALI0C14520g, YALI0A20350g, YALI0D19184g, YALI0B09361g